One subsystem of SRR9206455.asm1 (Gibbons-Lab/2021_microbiome_course_data), a genome-scale metabolic model of an organism or community that the file does not name: 4 reactions and 4 genes.
The model file names no subsystems; reactions are grouped by the subsystem or pathway that their identifiers have in BiGG, VMH, KEGG or MetaCyc, so a group may be only a fragment of its pathway.

reaction | equation | compartment | EC | gene rule | PMID
2-dehydro-3-deoxy-phosphogluconate aldolase | 4 Hydroxy 2 oxoglutarate ⇌ Glyoxylate + Pyruvate | cytosol | 4.1.3.16, 4.1.3.42 | k141_36_101 and k141_36_39 | -
Glyoxylate oxidase | Glyoxylate + H2O + NAD+ → 2 H+ + NADH + Oxalate | cytosol | - | k141_14_226 | -
Glycolate oxidase | Glycolate + O2 → Glyoxylate + Hydrogen peroxide | cytosol | 1.1.3.15 | - | -
(3R)-3-Hydroxybutanoyl-CoA hydro-lyase | (R)-3-Hydroxybutyryl-CoA ⇌ Crotonoyl-CoA + H2O | cytosol | 4.2.1.55 | k141_42_31 | -

Genes: k141_36_101, k141_36_39, k141_14_226, k141_42_31

Subsystem: Glyoxylate and dicarboxylate metabolism